Methionine and cysteine metabolism in Pyramidobacter piscolens W5455
Subsystem of Pyramidobacter piscolens W5455 (cgj-tang/MAMBO_MCMC_run), a genome-scale metabolic model of Pyramidobacter piscolens W5455. It holds 7 reactions and 10 genes.
The model file names no subsystems; reactions are grouped by the subsystem or pathway that their identifiers have in BiGG, VMH, KEGG or MetaCyc, so a group may be only a fragment of its pathway.

1. adenosylhomocysteinase (AHC), EC 3.3.1.1
   S-Adenosyl-L-homocysteine + H2O ⇌ Adenosine + L-homocysteine  (cytosol)
   Genes: g.1034.peg.2134 [g56] or g.1034.peg.1423 [g65]

2. 5-MethyltetrahydrofolateL-homocysteine S-methyltransferase (METSr), EC 2.1.1.13
   5-Methyltetrahydrofolate + L-homocysteine ⇌ H+ + L-methionine + 5,6,7,8-Tetrahydrofolate  (cytosol)
   Genes: 352165.3.peg.1665 [g394]

3. L-methionine-S-oxide reductase, reversible (METSOXR1r), EC 1.8.4.13, 1.8.4.14
   L-Methionine Sulfoxide + Reduced thioredoxin ⇌ H2O + L-methionine + Oxidized thioredoxin  (cytosol)
   Genes: g.1034.peg.2441 [g392] or g.1034.peg.1632 [g393]

4. cysteine synthase (Thiosulfate) (CYSS3r), EC 2.5.1.47
   O-Acetyl-L-serine + Reduced thioredoxin + thiosulfate(2-) ⇌ acetate + L-cysteine + H+ + Sulfite + Oxidized thioredoxin  (cytosol)
   Genes: 352165.3.peg.2266 [g184]

5. 5 methyltetrahydropteroyltriglutamate homocysteine S methyltransferase (MTHPTGHM), EC 2.1.1.14
   5 Methyltetrahydropteroyltri L glutamate + L-homocysteine → L-methionine + Tetrahydropteroyltri L glutamate  (cytosol)
   Genes: 352165.3.peg.1664 [g399]

6. Serine acetyltransferase (EC 2.3.1.30) (SERATi)
   Acetyl-CoA + L-serine → O-Acetyl-L-serine + CoA  (cytosol)

7. L-serine ammonia-lyase Glycine, serine and threonine metabolism EC:4.3.1.17 (r0060)
   L-serine → Ammonium + pyruvate  (cytosol)
   Genes: (g.1034.peg.97 [g673] or g.1034.peg.452 [g674]) and (g.1034.peg.97 [g673] or g.1034.peg.1169 [g675])